One subsystem of Model Exported from COBRA Toolbox (emilpaulitz/PCM), a genome-scale metabolic model of an organism or community that the file does not name: 17 reactions and 20 genes.

1. (S)-Malate:NADP+ oxidoreductase(oxaloacetate-decarboxylating), EC 1.1.1.40
   Nicotinamide adenine dinucleotide phosphate + Malate => Nicotinamide adenine dinucleotide phosphate - reduced + CO2, carbon dioxide + Pyruvate  (chloroplast)
   Genes: lcl_OU466861.1_prot_CAH2068036.1_3146
   Rhea 18253, 18254; KEGG R00216; MetaNetX MNXR101443

2. pyruvate:pyruvate acetaldehydetransferase (decarboxylating);, EC 2.2.1.6
   2 Pyruvate + H+, proton => CO2, carbon dioxide + 2-Acetolactate  (chloroplast)
   Genes: TAV2_LOCUS16083 or lcl_OU466861.1_prot_CAH2064828.1_1201
   Rhea 25249, 25250; KEGG R00006; MetaNetX MNXR146819

3. ATP:pyruvate,water phosphotransferase, EC 2.7.9.2
   H2O, water + Adenosine 5-triphosphate + Pyruvate => Orthophosphate + Adenosine 5-monophosphate + Phosphoenolpyruvate + 2 H+, proton  (chloroplast)
   Genes: GRMZM2G412611_T01.CDS
   Rhea 11364, 11365; KEGG R00199; MetaNetX MNXR103140
   Note: Evidence and GPR from Uniprot or BRENDA

4. oxaloacetate carboxy-lyase (pyruvate-forming), EC 1.1.1.38, 1.1.1.40, 4.1.1.112
   Oxaloacetate + H+, proton => CO2, carbon dioxide + Pyruvate  (chloroplast)
   Genes: lcl_OU466861.1_prot_CAH2068036.1_3146
   Rhea 15641, 15642; KEGG R00217; MetaNetX MNXR102097

5. pyruvate:carbon-dioxide ligase (ADP-forming), EC 6.4.1.1
   Adenosine 5-triphosphate + Pyruvate + Bicarbonate => Adenosine 5-diphosphate + Orthophosphate + Oxaloacetate + H+, proton  (chloroplast)
   Genes: Potri.010G183200 or Potri.008G074100
   Rhea 20844, 20845; KEGG R00344; MetaNetX MNXR102391
   Note: Evidence and GPR from Uniprot or BRENDA

6. (S)-malate:NADP+ oxidoreductase, EC 1.1.1.82
   Nicotinamide adenine dinucleotide phosphate + Malate <=> Nicotinamide adenine dinucleotide phosphate - reduced + Oxaloacetate + H+, proton  (chloroplast)
   Genes: TAV2_LOCUS18507 or lcl_OU466862.2_prot_CAH2069543.1_386
   Rhea 10824, 10825; KEGG R00343; MetaNetX MNXR101444

7. phosphate:oxaloacetate carboxy-lyase (adding phosphate;phosphoenolpyruvate-forming), EC 4.1.1.31
   Orthophosphate + Oxaloacetate + H+, proton => H2O, water + CO2, carbon dioxide + Phosphoenolpyruvate  (chloroplast)
   KEGG R00345; MetaNetX MNXR103096
   Note: Imported from aragem model, gpr from Uniprot

8. acetyl-CoA:3-methyl-2-oxobutanoate C-acetyltransferase (thioester-hydrolysing, carboxymethyl-forming);, EC 2.3.3.13
   H2O, water + [FA0705] CoA 2:0 [Acetyl coenzyme A] + 3-Methyl-2-oxobutanoate => Coenzyme A + H+, proton + alpha-Isopropylmalate  (chloroplast)
   Genes: TAV2_LOCUS3465 or TAV2_LOCUS5676 or TAV2_LOCUS6842 or lcl_OU466857.2_prot_CAH2036987.1_2460 or lcl_OU466858.1_prot_CAH2044117.1_571 or lcl_OU466858.1_prot_CAH2044119.1_572 or lcl_OU466861.1_prot_CAH2067185.1_2578
   Rhea 21524, 21525; KEGG R01213; MetaNetX MNXR188277

9. (R)-S-Lactoylglutathione methylglyoxal-lyase (isomerizing), EC 4.4.1.5
   (R)-S-Lactoylglutathione <=> Glutathione + H+, proton + Methylglyoxal  (chloroplast)
   Genes: At1g67280
   Rhea 19069, 19070; KEGG R02530; MetaNetX MNXR100355

10. acetaldehyde:NAD+ oxidoreductase (CoA-acetylating), EC 1.2.1.10
   Nicotinamide adenine dinucleotide + Coenzyme A + Acetaldehyde <=> Nicotinamide adenine dinucleotide - reduced + [FA0705] CoA 2:0 [Acetyl coenzyme A] + H+, proton  (chloroplast)
   Rhea 23288, 23289; KEGG R00228; MetaNetX MNXR190509
   Note: Imported from aragem model, gpr from Uniprot

11. pyruvaldehyde:NAD+ oxidoreductase;, EC 1.2.1.22, 1.2.1.23
   H2O, water + Nicotinamide adenine dinucleotide + Methylglyoxal => Nicotinamide adenine dinucleotide - reduced + Pyruvate + 2 H+, proton  (chloroplast)
   Genes: GRMZM2G060800_T02.CDS or GRMZM2G060800_T01.CDS
   Rhea 52004, 52005; KEGG R00203; MetaNetX MNXR106430
   Note: Evidence and GPR from Uniprot or BRENDA

12. 2-oxopropanal:NADP+ oxidoreductase, EC 1.2.1.49
   H2O, water + Nicotinamide adenine dinucleotide phosphate + Methylglyoxal => Nicotinamide adenine dinucleotide phosphate - reduced + Pyruvate + 2 H+, proton  (chloroplast)
   Genes: GRMZM2G060800_T02.CDS or GRMZM2G060800_T01.CDS
   KEGG R00205; MetaNetX MNXR95787
   Note: Evidence and GPR from Uniprot or BRENDA

13. acetaldehyde:NAD+ oxidoreductase, EC 1.2.1.3, 1.2.1.5
   H2O, water + Nicotinamide adenine dinucleotide + Acetaldehyde => Nicotinamide adenine dinucleotide - reduced + Acetate + 2 H+, proton  (chloroplast)
   Genes: At4g34240
   Rhea 25294, 25295; KEGG R00710; MetaNetX MNXR95749
   Note: Imported from aragem model, gpr from Uniprot

14. acetaldehyde:NADP+ oxidoreductase, EC 1.2.1.4, 1.2.1.5
   H2O, water + Nicotinamide adenine dinucleotide phosphate + Acetaldehyde => Nicotinamide adenine dinucleotide phosphate - reduced + Acetate + 2 H+, proton  (chloroplast)
   Rhea 25298, 25299; KEGG R00711; MetaNetX MNXR95750
   Note: Imported from aragem model, gpr from Uniprot

15. (S)-malate hydro-lyase (fumarate-forming), EC 4.2.1.2
   Malate <=> H2O, water + Fumarate  (chloroplast)
   Genes: A0A178U603
   Rhea 12460, 12461; KEGG R01082; MetaNetX MNXR99705
   Note: Imported from aragem model, gpr from Uniprot

16. succinate:quinone oxidoreductase, EC 1.3.5.1
   Quinone + Succinate => 2 H+, proton + Fumarate + Hydroquinone  (chloroplast)
   KEGG R02164; MetaNetX MNXR107340
   Note: Imported from aragem model, gpr from Uniprot

17. (S)-malate:NAD+ oxidoreductase (decarboxylating), EC 1.1.1.38, 1.1.1.39
   Nicotinamide adenine dinucleotide + Malate => Nicotinamide adenine dinucleotide - reduced + CO2, carbon dioxide + Pyruvate  (chloroplast)
   Rhea 12653, 12654; KEGG R00214; MetaNetX MNXR101446
   Note: Imported from aragem model, gpr from Uniprot

Genes: TAV2_LOCUS16083, lcl_OU466861.1_prot_CAH2064828.1_1201, lcl_OU466861.1_prot_CAH2068036.1_3146, TAV2_LOCUS18507, lcl_OU466862.2_prot_CAH2069543.1_386, TAV2_LOCUS3465, TAV2_LOCUS5676, TAV2_LOCUS6842, lcl_OU466857.2_prot_CAH2036987.1_2460, lcl_OU466858.1_prot_CAH2044117.1_571, lcl_OU466858.1_prot_CAH2044119.1_572, lcl_OU466861.1_prot_CAH2067185.1_2578, At4g34240, At1g67280, A0A178U603, GRMZM2G060800_T02.CDS, GRMZM2G060800_T01.CDS, GRMZM2G412611_T01.CDS, Potri.010G183200, Potri.008G074100

Subsystem: Pyruvate metabolism